A KEGG organism pathway
Organism: Escherichia coli BL21-Gold(DE3)pLysS AG (Prokaryotes > Bacteria > Enterobacteria > Escherichia)
Genes are placed on KEGG's reference pathway by orthology. The organism may not use every step.

## Reactions
* sn-Glycerol 3-phosphate <=> Glycerone phosphate. sn-Glycerol 3-phosphate + NAD+ <=> Glycerone phosphate + NADH + H+ (R00842, EC 1.1.1.94). Catalysed by glycerol-3-phosphate dehydrogenase (NAD(P)+): ECBD_0117.
* sn-Glycerol 3-phosphate <=> Glycerone phosphate. sn-Glycerol 3-phosphate + NADP+ <=> Glycerone phosphate + NADPH + H+ (R00844, EC 1.1.1.94). Catalysed by glycerol-3-phosphate dehydrogenase (NAD(P)+): ECBD_0117.
* sn-Glycerol 3-phosphate <=> Glycerone phosphate. sn-Glycerol 3-phosphate + FAD <=> Glycerone phosphate + FADH2 (R00848, EC 1.1.5.3). Catalysed by glycerol-3-phosphate dehydrogenase: ECBD_0316; glycerol-3-phosphate dehydrogenase subunit B: ECBD_1418; glycerol-3-phosphate dehydrogenase subunit C: ECBD_1417.

## Other genes on the map
* ECBD_1419: glycerol-3-phosphate dehydrogenase, anaerobic,

Name of this pathway: Glycerophospholipid metabolism - Escherichia coli BL21-Gold(DE3)pLysS AG
KEGG pathway ebd00564
Class: Metabolism > Lipid metabolism

## Modules complete in this genome
* Phosphatidylethanolamine (PE) biosynthesis, PA => PS => PE (M00093)
